Organism: Homo sapiens
Category: Metabolic

Description:
A triglyceride (TG, triacylglycerol, TAG, or triacylglyceride) is an ester derived from glycerol and three fatty acids. Triglycerides are the main constituents of body fat in humans and other animals, as well as vegetable fat. They are also present in the blood to enable the bidirectional transference of adipose fat and blood glucose from the liver, and are a major component of human skin oils. (Wikipedia) De novo biosynthesis of triglycerides is also known as the phosphatidic acid pathway, and it is mainly associated with the liver and adipose tissue. All membrane-localized enzymes are coloured dark green in the image. First, dihydroxyacetone phosphate (or glycerone phosphate) from glycolysis is used by the cytosolic enzyme glycerol-3-phosphate dehydrogenase [NAD(+)] to synthesize sn-glycerol 3-phosphate. Second, the mitochondrial outer membrane enzyme glycerol-3-phosphate acyltransferase esterifies an acyl-group to the sn-1 position of sn-glycerol 3-phosphate to form 1-acyl-sn-glycerol 3-phosphate (lysophosphatidic acid or LPA). The next three steps are localized to the endoplasmic reticulum membrane. The enzyme 1-acyl-sn-glycerol-3-phosphate acyltransferase converts LPA into phosphatidic acid (1,2-diacyl-sn-glycerol 3-phosphate) by esterifying an acyl-group to the sn-2 position of the glycerol backbone. Next, magnesium-dependent phosphatidate phosphatase catalyzes the conversion of phosphatidic acid into diacylglycerol. Last, the enzyme diacylglycerol O-acyltransferase synthesizes triacylglycerol from diacylglycerol and a fatty acyl-CoA.

Proteins:
Glycerol-3-phosphate acyltransferase 1, mitochondrial (GPAM, Q9HCL2); Glycerol-3-phosphate dehydrogenase [NAD(+)], cytoplasmic (GPD1, P21695); 1-acyl-sn-glycerol-3-phosphate acyltransferase alpha (AGPAT1, Q99943); Diacylglycerol O-acyltransferase 1 (DGAT1, O75907); Phosphatidate phosphatase LPIN1 (LPIN1, Q14693)

Metabolites:
Adrenoyl-CoA; Coenzyme A; DG(20:3(8Z,11Z,14Z)/18:1(11Z)/0:0); Dihomo-gamma-Linolenoyl-CoA; Dihydroxyacetone phosphate; Glycerol 3-phosphate; Hydrogen Ion; LPA(20:3(8Z,11Z,14Z)/0:0); NAD; NADH; PA(20:3(8Z,11Z,14Z)/18:1(11Z)); Phosphate; TG(20:3(8Z,11Z,14Z)/18:1(11Z)/22:4(7Z,10Z,13Z,16Z)); Water; cis-Vaccenoyl-CoA

Reactions:
1. NADH + Dihydroxyacetone phosphate + Hydrogen Ion => NAD + Glycerol 3-phosphate; enzyme: Glycerol-3-phosphate dehydrogenase [NAD(+)], cytoplasmic (GPD1)
2. Dihomo-gamma-Linolenoyl-CoA + Glycerol 3-phosphate => Coenzyme A + LPA(20:3(8Z,11Z,14Z)/0:0); enzyme: Glycerol-3-phosphate acyltransferase 1, mitochondrial (GPAM)
3. LPA(20:3(8Z,11Z,14Z)/0:0) + cis-Vaccenoyl-CoA => Coenzyme A + PA(20:3(8Z,11Z,14Z)/18:1(11Z)); enzyme: 1-acyl-sn-glycerol-3-phosphate acyltransferase alpha (AGPAT1)
4. Water + PA(20:3(8Z,11Z,14Z)/18:1(11Z)) => DG(20:3(8Z,11Z,14Z)/18:1(11Z)/0:0) + Phosphate; enzyme: Phosphatidate phosphatase LPIN1 (LPIN1)
5. DG(20:3(8Z,11Z,14Z)/18:1(11Z)/0:0) + Adrenoyl-CoA => Coenzyme A + TG(20:3(8Z,11Z,14Z)/18:1(11Z)/22:4(7Z,10Z,13Z,16Z)); enzyme: Diacylglycerol O-acyltransferase 1 (DGAT1)

Linked pathways:
Glycolysis via Dihydroxyacetone phosphate

References:
PMID 18238778, PMID 21873652, PMID 16214399, PMID 8944226, PMID 24549054, PMID 7772607, PMID 14702039, PMID 17974005

Pathway: De Novo Triacylglycerol Biosynthesis TG(20:3(8Z,11Z,14Z)/18:1(11Z)/22:4(7Z,10Z,13Z,16Z)) (SMP0035017, PW035919)